results_no_weight_file (opencobra/cobratoolbox): Transport (part 48 of 50)
Organism: Escherichia coli str. K-12 substr. MG1655
14343 reactions.
The model file names no subsystems; reactions are grouped by the subsystem or pathway that their identifiers have in BiGG, VMH, KEGG or MetaCyc, so a group may be only a fragment of its pathway.

- (R)-Methylmalonyl-CoA [extracellular space] <-> (R)-Methylmalonyl-CoA [cytosol]. Transport of-mmcoa-R ([c] to[e]), no gene assigned.
- (R)-Methylmalonyl-CoA [periplasm] <-> (R)-Methylmalonyl-CoA [cytosol]. Transport of-mmcoa-R ([c] to[p]), no gene assigned.
- (S)-Methylmalonyl-CoA [extracellular space] <-> (S)-Methylmalonyl-CoA [cytosol]. Transport of-mmcoa-S ([c] to[e]), no gene assigned.
- (S)-Methylmalonyl-CoA [periplasm] <-> (S)-Methylmalonyl-CoA [cytosol]. Transport of-mmcoa-S ([c] to[p]), no gene assigned.
- mmet [extracellular space] <-> mmet [cytosol]. Transport of-mmet ([c] to[e]), no gene assigned.
- mmet [periplasm] <-> mmet [cytosol]. Transport of-mmet ([c] to[p]), no gene assigned.
- mn2 [extracellular space] <-> mn2 [cytosol]. Transport of-mn2 ([c] to[e]), no gene assigned.
- mn2 [periplasm] <-> mn2 [cytosol]. Transport of-mn2 ([c] to[p]), no gene assigned.
- mnl [extracellular space] <-> mnl [cytosol]. Transport of-mnl ([c] to[e]), no gene assigned.
- mnl [periplasm] <-> mnl [cytosol]. Transport of-mnl ([c] to[p]), no gene assigned.
- D-Mannitol 1-phosphate [extracellular space] <-> D-Mannitol 1-phosphate [cytosol]. Transport of-mnl1p ([c] to[e]), no gene assigned.
- D-Mannitol 1-phosphate [periplasm] <-> D-Mannitol 1-phosphate [cytosol]. Transport of-mnl1p ([c] to[p]), no gene assigned.
- mobd [extracellular space] <-> mobd [cytosol]. Transport of-mobd ([c] to[e]), no gene assigned.
- mobd [periplasm] <-> mobd [cytosol]. Transport of-mobd ([c] to[p]), no gene assigned.
- Beta-D-Mannosyldiacetylchitobiosyldiphosphodolichol, human liver homolog [extracellular space] <-> Beta-D-Mannosyldiacetylchitobiosyldiphosphodolichol, human liver homolog [cytosol]. Transport of-mpdol_L ([c] to[e]), no gene assigned.
- Beta-D-Mannosyldiacetylchitobiosyldiphosphodolichol, human liver homolog [periplasm] <-> Beta-D-Mannosyldiacetylchitobiosyldiphosphodolichol, human liver homolog [cytosol]. Transport of-mpdol_L ([c] to[p]), no gene assigned.
- mpt [extracellular space] <-> mpt [cytosol]. Transport of-mpt ([c] to[e]), no gene assigned.
- mpt [periplasm] <-> mpt [cytosol]. Transport of-mpt ([c] to[p]), no gene assigned.
- mql8 [extracellular space] <-> mql8 [cytosol]. Transport of-mql8 ([c] to[e]), no gene assigned.
- mql8 [periplasm] <-> mql8 [cytosol]. Transport of-mql8 ([c] to[p]), no gene assigned.
- mqn8 [extracellular space] <-> mqn8 [cytosol]. Transport of-mqn8 ([c] to[e]), no gene assigned.
- mqn8 [periplasm] <-> mqn8 [cytosol]. Transport of-mqn8 ([c] to[p]), no gene assigned.
- msa [extracellular space] <-> msa [cytosol]. Transport of-msa ([c] to[e]), no gene assigned.
- msa [periplasm] <-> msa [cytosol]. Transport of-msa ([c] to[p]), no gene assigned.
- mso3 [extracellular space] <-> mso3 [cytosol]. Transport of-mso3 ([c] to[e]), no gene assigned.
- mso3 [periplasm] <-> mso3 [cytosol]. Transport of-mso3 ([c] to[p]), no gene assigned.
- Methylglyoxal [extracellular space] <-> Methylglyoxal [cytosol]. Transport of-mthgxl ([c] to[e]), no gene assigned.
- Methylglyoxal [periplasm] <-> Methylglyoxal [cytosol]. Transport of-mthgxl ([c] to[p]), no gene assigned.
- Two linked disacharide tripeptide murein units (uncrosslinked, middle of chain) [extracellular space] <-> Two linked disacharide tripeptide murein units (uncrosslinked, middle of chain) [cytosol]. Transport of-murein3p3p ([c] to[e]), no gene assigned.
- Two linked disacharide tripeptide murein units (uncrosslinked, middle of chain) [periplasm] <-> Two linked disacharide tripeptide murein units (uncrosslinked, middle of chain) [cytosol]. Transport of-murein3p3p ([c] to[p]), no gene assigned.
- Two disacharide linked murein units, tripeptide crosslinked tripeptide (A2pm->A2pm) (middle of chain) [extracellular space] <-> Two disacharide linked murein units, tripeptide crosslinked tripeptide (A2pm->A2pm) (middle of chain) [cytosol]. Transport of-murein3px3p ([c] to[e]), no gene assigned.
- Two disacharide linked murein units, tripeptide crosslinked tripeptide (A2pm->A2pm) (middle of chain) [periplasm] <-> Two disacharide linked murein units, tripeptide crosslinked tripeptide (A2pm->A2pm) (middle of chain) [cytosol]. Transport of-murein3px3p ([c] to[p]), no gene assigned.
- Two disacharide linked murein units, tripeptide crosslinked tetrapeptide (A2pm->D-ala) (middle of chain) [extracellular space] <-> Two disacharide linked murein units, tripeptide crosslinked tetrapeptide (A2pm->D-ala) (middle of chain) [cytosol]. Transport of-murein3px4p ([c] to[e]), no gene assigned.
- Two disacharide linked murein units, tripeptide crosslinked tetrapeptide (A2pm->D-ala) (middle of chain) [periplasm] <-> Two disacharide linked murein units, tripeptide crosslinked tetrapeptide (A2pm->D-ala) (middle of chain) [cytosol]. Transport of-murein3px4p ([c] to[p]), no gene assigned.
- Two linked disacharide tetrapeptide and tripeptide murein units (uncrosslinked, middle of chain) [extracellular space] <-> Two linked disacharide tetrapeptide and tripeptide murein units (uncrosslinked, middle of chain) [cytosol]. Transport of-murein4p3p ([c] to[e]), no gene assigned.
- Two linked disacharide tetrapeptide and tripeptide murein units (uncrosslinked, middle of chain) [periplasm] <-> Two linked disacharide tetrapeptide and tripeptide murein units (uncrosslinked, middle of chain) [cytosol]. Transport of-murein4p3p ([c] to[p]), no gene assigned.
- Two linked disacharide tetrapeptide murein units (uncrosslinked, middle of chain) [extracellular space] <-> Two linked disacharide tetrapeptide murein units (uncrosslinked, middle of chain) [cytosol]. Transport of-murein4p4p ([c] to[e]), no gene assigned.
- Two linked disacharide tetrapeptide murein units (uncrosslinked, middle of chain) [periplasm] <-> Two linked disacharide tetrapeptide murein units (uncrosslinked, middle of chain) [cytosol]. Transport of-murein4p4p ([c] to[p]), no gene assigned.
- Two disacharide linked murein units, tetrapeptide corsslinked tetrapeptide (A2pm->D-ala) (middle of chain) [extracellular space] <-> Two disacharide linked murein units, tetrapeptide corsslinked tetrapeptide (A2pm->D-ala) (middle of chain) [cytosol]. Transport of-murein4px4p ([c] to[e]), no gene assigned.
- Two disacharide linked murein units, tetrapeptide corsslinked tetrapeptide (A2pm->D-ala) (middle of chain) [periplasm] <-> Two disacharide linked murein units, tetrapeptide corsslinked tetrapeptide (A2pm->D-ala) (middle of chain) [cytosol]. Transport of-murein4px4p ([c] to[p]), no gene assigned.
- Three disacharide linked murein units (tetrapeptide crosslinked tetrapeptide (A2pm->D-ala), one uncrosslinked tetrapaptide) (middle of chain) [extracellular space] <-> Three disacharide linked murein units (tetrapeptide crosslinked tetrapeptide (A2pm->D-ala), one uncrosslinked tetrapaptide) (middle of chain) [cytosol]. Transport of-murein4px4p4p ([c] to[e]), no gene assigned.
- Three disacharide linked murein units (tetrapeptide crosslinked tetrapeptide (A2pm->D-ala), one uncrosslinked tetrapaptide) (middle of chain) [periplasm] <-> Three disacharide linked murein units (tetrapeptide crosslinked tetrapeptide (A2pm->D-ala), one uncrosslinked tetrapaptide) (middle of chain) [cytosol]. Transport of-murein4px4p4p ([c] to[p]), no gene assigned.
- Three disacharide linked murein units (tetrapeptide crosslinked tetrapeptide (A2pm->D-ala) & tetrapeptide corsslinked tetrapeptide (A2pm->D-ala)) (middle of chain) [extracellular space] <-> Three disacharide linked murein units (tetrapeptide crosslinked tetrapeptide (A2pm->D-ala) & tetrapeptide corsslinked tetrapeptide (A2pm->D-ala)) (middle of chain) [cytosol]. Transport of-murein4px4px4p ([c] to[e]), no gene assigned.
- Three disacharide linked murein units (tetrapeptide crosslinked tetrapeptide (A2pm->D-ala) & tetrapeptide corsslinked tetrapeptide (A2pm->D-ala)) (middle of chain) [periplasm] <-> Three disacharide linked murein units (tetrapeptide crosslinked tetrapeptide (A2pm->D-ala) & tetrapeptide corsslinked tetrapeptide (A2pm->D-ala)) (middle of chain) [cytosol]. Transport of-murein4px4px4p ([c] to[p]), no gene assigned.
- Two linked disacharide pentapeptide and tripeptide murein units (uncrosslinked, middle of chain) [extracellular space] <-> Two linked disacharide pentapeptide and tripeptide murein units (uncrosslinked, middle of chain) [cytosol]. Transport of-murein5p3p ([c] to[e]), no gene assigned.
- Two linked disacharide pentapeptide and tripeptide murein units (uncrosslinked, middle of chain) [periplasm] <-> Two linked disacharide pentapeptide and tripeptide murein units (uncrosslinked, middle of chain) [cytosol]. Transport of-murein5p3p ([c] to[p]), no gene assigned.
- Two linked disacharide pentapeptide and tetrapeptide murein units (uncrosslinked, middle of chain) [extracellular space] <-> Two linked disacharide pentapeptide and tetrapeptide murein units (uncrosslinked, middle of chain) [cytosol]. Transport of-murein5p4p ([c] to[e]), no gene assigned.
- Two linked disacharide pentapeptide and tetrapeptide murein units (uncrosslinked, middle of chain) [periplasm] <-> Two linked disacharide pentapeptide and tetrapeptide murein units (uncrosslinked, middle of chain) [cytosol]. Transport of-murein5p4p ([c] to[p]), no gene assigned.
- Two linked disacharide pentapeptide murein units (uncrosslinked, middle of chain) [extracellular space] <-> Two linked disacharide pentapeptide murein units (uncrosslinked, middle of chain) [cytosol]. Transport of-murein5p5p ([c] to[e]), no gene assigned.
- Two linked disacharide pentapeptide murein units (uncrosslinked, middle of chain) [periplasm] <-> Two linked disacharide pentapeptide murein units (uncrosslinked, middle of chain) [cytosol]. Transport of-murein5p5p ([c] to[p]), no gene assigned.
- Three linked disacharide pentapeptide murein units (uncrosslinked, middle of chain) [extracellular space] <-> Three linked disacharide pentapeptide murein units (uncrosslinked, middle of chain) [cytosol]. Transport of-murein5p5p5p ([c] to[e]), no gene assigned.
- Three linked disacharide pentapeptide murein units (uncrosslinked, middle of chain) [periplasm] <-> Three linked disacharide pentapeptide murein units (uncrosslinked, middle of chain) [cytosol]. Transport of-murein5p5p5p ([c] to[p]), no gene assigned.
- Two disacharide linked murein units, pentapeptide corsslinked tripeptide (A2pm->A2pm) (middle of chain) [extracellular space] <-> Two disacharide linked murein units, pentapeptide corsslinked tripeptide (A2pm->A2pm) (middle of chain) [cytosol]. Transport of-murein5px3p ([c] to[e]), no gene assigned.
- Two disacharide linked murein units, pentapeptide corsslinked tripeptide (A2pm->A2pm) (middle of chain) [periplasm] <-> Two disacharide linked murein units, pentapeptide corsslinked tripeptide (A2pm->A2pm) (middle of chain) [cytosol]. Transport of-murein5px3p ([c] to[p]), no gene assigned.
- Two disacharide linked murein units, pentapeptide crosslinked tetrapeptide (A2pm->D-ala) (middle of chain) [extracellular space] <-> Two disacharide linked murein units, pentapeptide crosslinked tetrapeptide (A2pm->D-ala) (middle of chain) [cytosol]. Transport of-murein5px4p ([c] to[e]), no gene assigned.
- Two disacharide linked murein units, pentapeptide crosslinked tetrapeptide (A2pm->D-ala) (middle of chain) [periplasm] <-> Two disacharide linked murein units, pentapeptide crosslinked tetrapeptide (A2pm->D-ala) (middle of chain) [cytosol]. Transport of-murein5px4p ([c] to[p]), no gene assigned.
- Three disacharide linked murein units (pentapeptide crosslinked tetrapeptide (A2pm->D-ala) tetrapeptide corsslinked tetrapeptide (A2pm->D-ala)) (middle of chain) [extracellular space] <-> Three disacharide linked murein units (pentapeptide crosslinked tetrapeptide (A2pm->D-ala) tetrapeptide corsslinked tetrapeptide (A2pm->D-ala)) (middle of chain) [cytosol]. Transport of-murein5px4px4p ([c] to[e]), no gene assigned.
- Three disacharide linked murein units (pentapeptide crosslinked tetrapeptide (A2pm->D-ala) tetrapeptide corsslinked tetrapeptide (A2pm->D-ala)) (middle of chain) [periplasm] <-> Three disacharide linked murein units (pentapeptide crosslinked tetrapeptide (A2pm->D-ala) tetrapeptide corsslinked tetrapeptide (A2pm->D-ala)) (middle of chain) [cytosol]. Transport of-murein5px4px4p ([c] to[p]), no gene assigned.
- Myristoyl-ACP (n-C14:0ACP) [extracellular space] <-> Myristoyl-ACP (n-C14:0ACP) [cytosol]. Transport of-myrsACP ([c] to[e]), no gene assigned.
- Myristoyl-ACP (n-C14:0ACP) [periplasm] <-> Myristoyl-ACP (n-C14:0ACP) [cytosol]. Transport of-myrsACP ([c] to[p]), no gene assigned.
- n2o [extracellular space] <-> n2o [cytosol]. Transport of-n2o ([c] to[e]), no gene assigned.
- n2o [periplasm] <-> n2o [cytosol]. Transport of-n2o ([c] to[p]), no gene assigned.
- N4 Acetylaminobutanal C6H11NO2 [extracellular space] <-> N4 Acetylaminobutanal C6H11NO2 [cytosol]. Transport of-n4abutn ([c] to[e]), no gene assigned.
- N4 Acetylaminobutanal C6H11NO2 [periplasm] <-> N4 Acetylaminobutanal C6H11NO2 [cytosol]. Transport of-n4abutn ([c] to[p]), no gene assigned.
- N8-Acetylspermidine [extracellular space] <-> N8-Acetylspermidine [cytosol]. Transport of-n8aspmd ([c] to[e]), no gene assigned.
- N8-Acetylspermidine [periplasm] <-> N8-Acetylspermidine [cytosol]. Transport of-n8aspmd ([c] to[p]), no gene assigned.
- Sodium [periplasm] <-> Sodium [cytosol]. Transport of-na1 ([c] to[p]), no gene assigned.
- N-3-aminopropyl-1,5-diaminopentane [extracellular space] <-> N-3-aminopropyl-1,5-diaminopentane [cytosol]. Transport of-na15dap ([c] to[e]), no gene assigned.
- N-3-aminopropyl-1,5-diaminopentane [periplasm] <-> N-3-aminopropyl-1,5-diaminopentane [cytosol]. Transport of-na15dap ([c] to[p]), no gene assigned.
- nac [extracellular space] <-> nac [cytosol]. Transport of-nac ([c] to[e]), no gene assigned.
- nac [periplasm] <-> nac [cytosol]. Transport of-nac ([c] to[p]), no gene assigned.
- NAD+ [extracellular space] <-> NAD+ [cytosol]. Transport of-nad ([c] to[e]), no gene assigned.
- NAD+ [periplasm] <-> NAD+ [cytosol]. Transport of-nad ([c] to[p]), no gene assigned.
- NADH [extracellular space] <-> NADH [cytosol]. Transport of-nadh ([c] to[e]), no gene assigned.
- NADH [periplasm] <-> NADH [cytosol]. Transport of-nadh ([c] to[p]), no gene assigned.
- NADP+ [extracellular space] <-> NADP+ [cytosol]. Transport of-nadp ([c] to[e]), no gene assigned.
- NADP+ [periplasm] <-> NADP+ [cytosol]. Transport of-nadp ([c] to[p]), no gene assigned.
- NADPH [extracellular space] <-> NADPH [cytosol]. Transport of-nadph ([c] to[e]), no gene assigned.
- NADPH [periplasm] <-> NADPH [cytosol]. Transport of-nadph ([c] to[p]), no gene assigned.
- N-Acetyl-D-glucosaminyldiphosphodolichol, human liver homolog [extracellular space] <-> N-Acetyl-D-glucosaminyldiphosphodolichol, human liver homolog [cytosol]. Transport of-naglc2p_L ([c] to[e]), no gene assigned.
- N-Acetyl-D-glucosaminyldiphosphodolichol, human liver homolog [periplasm] <-> N-Acetyl-D-glucosaminyldiphosphodolichol, human liver homolog [cytosol]. Transport of-naglc2p_L ([c] to[p]), no gene assigned.
- ncam [extracellular space] <-> ncam [cytosol]. Transport of-ncam ([c] to[e]), no gene assigned.
- ncam [periplasm] <-> ncam [cytosol]. Transport of-ncam ([c] to[p]), no gene assigned.
- Ammonium [extracellular space] <-> Ammonium [cytosol]. Transport of-nh4 ([c] to[e]), no gene assigned.
- Ammonium [periplasm] <-> Ammonium [cytosol]. Transport of-nh4 ([c] to[p]), no gene assigned.
- ni2 [extracellular space] <-> ni2 [cytosol]. Transport of-ni2 ([c] to[e]), no gene assigned.
- ni2 [periplasm] <-> ni2 [cytosol]. Transport of-ni2 ([c] to[p]), no gene assigned.
- Nicotinate D-ribonucleotide [extracellular space] <-> Nicotinate D-ribonucleotide [cytosol]. Transport of-nicrnt ([c] to[e]), no gene assigned.
- Nicotinate D-ribonucleotide [periplasm] <-> Nicotinate D-ribonucleotide [cytosol]. Transport of-nicrnt ([c] to[p]), no gene assigned.
- NMN C11H14N2O8P [extracellular space] <-> NMN C11H14N2O8P [cytosol]. Transport of-nmn ([c] to[e]), no gene assigned.
- NMN C11H14N2O8P [periplasm] <-> NMN C11H14N2O8P [cytosol]. Transport of-nmn ([c] to[p]), no gene assigned.
- no [extracellular space] <-> no [cytosol]. Transport of-no ([c] to[e]), no gene assigned.
- no [periplasm] <-> no [cytosol]. Transport of-no ([c] to[p]), no gene assigned.
- no2 [extracellular space] <-> no2 [cytosol]. Transport of-no2 ([c] to[e]), no gene assigned.
- no2 [periplasm] <-> no2 [cytosol]. Transport of-no2 ([c] to[p]), no gene assigned.
- no3 [extracellular space] <-> no3 [cytosol]. Transport of-no3 ([c] to[e]), no gene assigned.
- no3 [periplasm] <-> no3 [cytosol]. Transport of-no3 ([c] to[p]), no gene assigned.
- L-Normetanephrine [extracellular space] <-> L-Normetanephrine [cytosol]. Transport of-normete_L ([c] to[e]), no gene assigned.
- L-Normetanephrine [periplasm] <-> L-Normetanephrine [cytosol]. Transport of-normete_L ([c] to[p]), no gene assigned.
- Novobiocin [extracellular space] <-> Novobiocin [cytosol]. Transport of-novbcn ([c] to[e]), no gene assigned.
- Novobiocin [periplasm] <-> Novobiocin [cytosol]. Transport of-novbcn ([c] to[p]), no gene assigned.
- Naphthalene [extracellular space] <-> Naphthalene [cytosol]. Transport of-npthl ([c] to[e]), no gene assigned.
- Naphthalene [periplasm] <-> Naphthalene [cytosol]. Transport of-npthl ([c] to[p]), no gene assigned.
- Nervonyl coenzyme A [extracellular space] <-> Nervonyl coenzyme A [cytosol]. Transport of-nrvnccoa ([c] to[e]), no gene assigned.
- Nervonyl coenzyme A [periplasm] <-> Nervonyl coenzyme A [cytosol]. Transport of-nrvnccoa ([c] to[p]), no gene assigned.
- N-Trimethyl-2-aminoethylphosphonate [extracellular space] <-> N-Trimethyl-2-aminoethylphosphonate [cytosol]. Transport of-ntm2amep ([c] to[e]), no gene assigned.
- N-Trimethyl-2-aminoethylphosphonate [periplasm] <-> N-Trimethyl-2-aminoethylphosphonate [cytosol]. Transport of-ntm2amep ([c] to[p]), no gene assigned.
- N-(omega)-Hydroxyarginine [extracellular space] <-> N-(omega)-Hydroxyarginine [cytosol]. Transport of-nwharg ([c] to[e]), no gene assigned.
- N-(omega)-Hydroxyarginine [periplasm] <-> N-(omega)-Hydroxyarginine [cytosol]. Transport of-nwharg ([c] to[p]), no gene assigned.
- O2 [extracellular space] <-> O2 [cytosol]. Transport of-o2 ([c] to[e]), no gene assigned.
- O2 [periplasm] <-> O2 [cytosol]. Transport of-o2 ([c] to[p]), no gene assigned.
- Superoxide anion [extracellular space] <-> Superoxide anion [cytosol]. Transport of-o2s ([c] to[e]), no gene assigned.
- Superoxide anion [periplasm] <-> Superoxide anion [cytosol]. Transport of-o2s ([c] to[p]), no gene assigned.
- oaa [extracellular space] <-> oaa [cytosol]. Transport of-oaa ([c] to[e]), no gene assigned.
- oaa [periplasm] <-> oaa [cytosol]. Transport of-oaa ([c] to[p]), no gene assigned.
- Trans-Oct-2-enoyl-CoA [extracellular space] <-> Trans-Oct-2-enoyl-CoA [cytosol]. Transport of-oc2coa ([c] to[e]), no gene assigned.
- Octanoyl-ACP (n-C8:0ACP) [extracellular space] <-> Octanoyl-ACP (n-C8:0ACP) [cytosol]. Transport of-ocACP ([c] to[e]), no gene assigned.
- Octanoyl-ACP (n-C8:0ACP) [periplasm] <-> Octanoyl-ACP (n-C8:0ACP) [cytosol]. Transport of-ocACP ([c] to[p]), no gene assigned.
- Octanoyl-CoA (n-C8:0CoA) [extracellular space] <-> Octanoyl-CoA (n-C8:0CoA) [cytosol]. Transport of-occoa ([c] to[e]), no gene assigned.
- Octanoyl-CoA (n-C8:0CoA) [periplasm] <-> Octanoyl-CoA (n-C8:0CoA) [cytosol]. Transport of-occoa ([c] to[p]), no gene assigned.
- Octadecanoate (n-C18:0) [extracellular space] <-> Octadecanoate (n-C18:0) [cytosol]. Transport of-ocdca ([c] to[e]), no gene assigned.
- Octadecanoate (n-C18:0) [periplasm] <-> Octadecanoate (n-C18:0) [cytosol]. Transport of-ocdca ([c] to[p]), no gene assigned.
- Octadecanoyl-ACP (n-C18:0ACP) [extracellular space] <-> Octadecanoyl-ACP (n-C18:0ACP) [cytosol]. Transport of-ocdcaACP ([c] to[e]), no gene assigned.
- Octadecenoate (n-C18:1) [extracellular space] <-> Octadecenoate (n-C18:1) [cytosol]. Transport of-ocdcea ([c] to[e]), no gene assigned.
- Octadecenoate (n-C18:1) [periplasm] <-> Octadecenoate (n-C18:1) [cytosol]. Transport of-ocdcea ([c] to[p]), no gene assigned.
- octa [extracellular space] <-> octa [cytosol]. Transport of-octa ([c] to[e]), no gene assigned.
- octa [periplasm] <-> octa [cytosol]. Transport of-octa ([c] to[p]), no gene assigned.
- All-trans-Octaprenyl diphosphate [extracellular space] <-> All-trans-Octaprenyl diphosphate [cytosol]. Transport of-octdp ([c] to[e]), no gene assigned.
- All-trans-Octaprenyl diphosphate [periplasm] <-> All-trans-Octaprenyl diphosphate [cytosol]. Transport of-octdp ([c] to[p]), no gene assigned.
- Cis-octadec-11-enoyl-[acyl-carrier protein] (n-C18:1) [extracellular space] <-> Cis-octadec-11-enoyl-[acyl-carrier protein] (n-C18:1) [cytosol]. Transport of-octeACP ([c] to[e]), no gene assigned.
- Trans-Octadec-2-enoyl-CoA [extracellular space] <-> Trans-Octadec-2-enoyl-CoA [cytosol]. Transport of-od2coa ([c] to[e]), no gene assigned.
- Trans-Octadec-2-enoyl-CoA [periplasm] <-> Trans-Octadec-2-enoyl-CoA [cytosol]. Transport of-od2coa ([c] to[p]), no gene assigned.
- Octadecenoyl-CoA (n-C18:1CoA) [extracellular space] <-> Octadecenoyl-CoA (n-C18:1CoA) [cytosol]. Transport of-odecoa ([c] to[e]), no gene assigned.
- Octadecenoyl-CoA (n-C18:1CoA) [periplasm] <-> Octadecenoyl-CoA (n-C18:1CoA) [cytosol]. Transport of-odecoa ([c] to[p]), no gene assigned.
- Hydroxide ion HO [extracellular space] <-> Hydroxide ion HO [cytosol]. Transport of-oh1 ([c] to[e]), no gene assigned.
- Hydroxide ion HO [periplasm] <-> Hydroxide ion HO [cytosol]. Transport of-oh1 ([c] to[p]), no gene assigned.
- ohpb [extracellular space] <-> ohpb [cytosol]. Transport of-ohpb ([c] to[e]), no gene assigned.
- ohpb [periplasm] <-> ohpb [cytosol]. Transport of-ohpb ([c] to[p]), no gene assigned.
- 2-Oxopent-4-enoate [extracellular space] <-> 2-Oxopent-4-enoate [cytosol]. Transport of-op4en ([c] to[e]), no gene assigned.
- 2-Oxopent-4-enoate [periplasm] <-> 2-Oxopent-4-enoate [cytosol]. Transport of-op4en ([c] to[p]), no gene assigned.
- orn [extracellular space] <-> orn [cytosol]. Transport of-orn ([c] to[e]), no gene assigned.
- orn [periplasm] <-> orn [cytosol]. Transport of-orn ([c] to[p]), no gene assigned.
- orot [extracellular space] <-> orot [cytosol]. Transport of-orot ([c] to[e]), no gene assigned.
- orot [periplasm] <-> orot [cytosol]. Transport of-orot ([c] to[p]), no gene assigned.
- Orotidine 5'-phosphate [extracellular space] <-> Orotidine 5'-phosphate [cytosol]. Transport of-orot5p ([c] to[e]), no gene assigned.
- Orotidine 5'-phosphate [periplasm] <-> Orotidine 5'-phosphate [cytosol]. Transport of-orot5p ([c] to[p]), no gene assigned.
- oxa [extracellular space] <-> oxa [cytosol]. Transport of-oxa ([c] to[e]), no gene assigned.
- oxa [periplasm] <-> oxa [cytosol]. Transport of-oxa ([c] to[p]), no gene assigned.
- 3-Oxoadipyl-CoA [extracellular space] <-> 3-Oxoadipyl-CoA [cytosol]. Transport of-oxadpcoa ([c] to[e]), no gene assigned.
- 3-Oxoadipyl-CoA [periplasm] <-> 3-Oxoadipyl-CoA [cytosol]. Transport of-oxadpcoa ([c] to[p]), no gene assigned.
- Oxalyl-CoA [extracellular space] <-> Oxalyl-CoA [cytosol]. Transport of-oxalcoa ([c] to[e]), no gene assigned.
- Oxalyl-CoA [periplasm] <-> Oxalyl-CoA [cytosol]. Transport of-oxalcoa ([c] to[p]), no gene assigned.
- oxam [extracellular space] <-> oxam [cytosol]. Transport of-oxam ([c] to[e]), no gene assigned.
- oxam [periplasm] <-> oxam [cytosol]. Transport of-oxam ([c] to[p]), no gene assigned.
- oxur [extracellular space] <-> oxur [cytosol]. Transport of-oxur ([c] to[e]), no gene assigned.
- oxur [periplasm] <-> oxur [cytosol]. Transport of-oxur ([c] to[p]), no gene assigned.
- 1,2-didodecanoyl-sn-glycerol 3-phosphate [extracellular space] <-> 1,2-didodecanoyl-sn-glycerol 3-phosphate [cytosol]. Transport of-pa120 ([c] to[e]), no gene assigned.
- 1,2-didodecanoyl-sn-glycerol 3-phosphate [periplasm] <-> 1,2-didodecanoyl-sn-glycerol 3-phosphate [cytosol]. Transport of-pa120 ([c] to[p]), no gene assigned.
- 1,2-ditetradecanoyl-sn-glycerol 3-phosphate [extracellular space] <-> 1,2-ditetradecanoyl-sn-glycerol 3-phosphate [cytosol]. Transport of-pa140 ([c] to[e]), no gene assigned.
- 1,2-ditetradecanoyl-sn-glycerol 3-phosphate [periplasm] <-> 1,2-ditetradecanoyl-sn-glycerol 3-phosphate [cytosol]. Transport of-pa140 ([c] to[p]), no gene assigned.
- 1,2-ditetradec-7-enoyl-sn-glycerol 3-phosphate [extracellular space] <-> 1,2-ditetradec-7-enoyl-sn-glycerol 3-phosphate [cytosol]. Transport of-pa141 ([c] to[e]), no gene assigned.
- 1,2-ditetradec-7-enoyl-sn-glycerol 3-phosphate [periplasm] <-> 1,2-ditetradec-7-enoyl-sn-glycerol 3-phosphate [cytosol]. Transport of-pa141 ([c] to[p]), no gene assigned.
- 1,2-dihexadecanoyl-sn-glycerol 3-phosphate [extracellular space] <-> 1,2-dihexadecanoyl-sn-glycerol 3-phosphate [cytosol]. Transport of-pa160 ([c] to[e]), no gene assigned.
- 1,2-dihexadecanoyl-sn-glycerol 3-phosphate [periplasm] <-> 1,2-dihexadecanoyl-sn-glycerol 3-phosphate [cytosol]. Transport of-pa160 ([c] to[p]), no gene assigned.
- 1,2-dihexadec-9-enoyl-sn-glycerol 3-phosphate [extracellular space] <-> 1,2-dihexadec-9-enoyl-sn-glycerol 3-phosphate [cytosol]. Transport of-pa161 ([c] to[e]), no gene assigned.
- 1,2-dihexadec-9-enoyl-sn-glycerol 3-phosphate [periplasm] <-> 1,2-dihexadec-9-enoyl-sn-glycerol 3-phosphate [cytosol]. Transport of-pa161 ([c] to[p]), no gene assigned.
- 1,2-dioctadecanoyl-sn-glycerol 3-phosphate [extracellular space] <-> 1,2-dioctadecanoyl-sn-glycerol 3-phosphate [cytosol]. Transport of-pa180 ([c] to[e]), no gene assigned.
- 1,2-dioctadecanoyl-sn-glycerol 3-phosphate [periplasm] <-> 1,2-dioctadecanoyl-sn-glycerol 3-phosphate [cytosol]. Transport of-pa180 ([c] to[p]), no gene assigned.
- 1,2-dioctadec-11-enoyl-sn-glycerol 3-phosphate [extracellular space] <-> 1,2-dioctadec-11-enoyl-sn-glycerol 3-phosphate [cytosol]. Transport of-pa181 ([c] to[e]), no gene assigned.
- 1,2-dioctadec-11-enoyl-sn-glycerol 3-phosphate [periplasm] <-> 1,2-dioctadec-11-enoyl-sn-glycerol 3-phosphate [cytosol]. Transport of-pa181 ([c] to[p]), no gene assigned.
- pac [extracellular space] <-> pac [cytosol]. Transport of-pac ([c] to[e]), no gene assigned.
- pac [periplasm] <-> pac [cytosol]. Transport of-pac ([c] to[p]), no gene assigned.
- Phenylacetaldehyde [extracellular space] <-> Phenylacetaldehyde [cytosol]. Transport of-pacald ([c] to[e]), no gene assigned.
- Phenylacetaldehyde [periplasm] <-> Phenylacetaldehyde [cytosol]. Transport of-pacald ([c] to[p]), no gene assigned.
- Palmitoyl-ACP (n-C16:0ACP) [extracellular space] <-> Palmitoyl-ACP (n-C16:0ACP) [cytosol]. Transport of-palmACP ([c] to[e]), no gene assigned.
- Palmitoyl-ACP (n-C16:0ACP) [periplasm] <-> Palmitoyl-ACP (n-C16:0ACP) [cytosol]. Transport of-palmACP ([c] to[p]), no gene assigned.
- Pantetheine 4'-phosphate [extracellular space] <-> Pantetheine 4'-phosphate [cytosol]. Transport of-pan4p ([c] to[e]), no gene assigned.
- Pantetheine 4'-phosphate [periplasm] <-> Pantetheine 4'-phosphate [cytosol]. Transport of-pan4p ([c] to[p]), no gene assigned.
- (R)-Pantoate [extracellular space] <-> (R)-Pantoate [cytosol]. Transport of-pant-R ([c] to[e]), no gene assigned.
- (R)-Pantoate [periplasm] <-> (R)-Pantoate [cytosol]. Transport of-pant-R ([c] to[p]), no gene assigned.
- pap [extracellular space] <-> pap [cytosol]. Transport of-pap ([c] to[e]), no gene assigned.
- pap [periplasm] <-> pap [cytosol]. Transport of-pap ([c] to[p]), no gene assigned.
- paps [extracellular space] <-> paps [cytosol]. Transport of-paps ([c] to[e]), no gene assigned.
- paps [periplasm] <-> paps [cytosol]. Transport of-paps ([c] to[p]), no gene assigned.
- Pyridoxine 5'-phosphate [extracellular space] <-> Pyridoxine 5'-phosphate [cytosol]. Transport of-pdx5p ([c] to[e]), no gene assigned.
- Pyridoxine 5'-phosphate [periplasm] <-> Pyridoxine 5'-phosphate [cytosol]. Transport of-pdx5p ([c] to[p]), no gene assigned.
- Phosphatidylethanolamine (didodecanoyl, n-C12:0) [extracellular space] <-> Phosphatidylethanolamine (didodecanoyl, n-C12:0) [cytosol]. Transport of-pe120 ([c] to[e]), no gene assigned.
- Phosphatidylethanolamine (didodecanoyl, n-C12:0) [periplasm] <-> Phosphatidylethanolamine (didodecanoyl, n-C12:0) [cytosol]. Transport of-pe120 ([c] to[p]), no gene assigned.
- Phosphatidylethanolamine (ditetradecanoyl, n-C14:0) [extracellular space] <-> Phosphatidylethanolamine (ditetradecanoyl, n-C14:0) [cytosol]. Transport of-pe140 ([c] to[e]), no gene assigned.
- Phosphatidylethanolamine (ditetradecanoyl, n-C14:0) [periplasm] <-> Phosphatidylethanolamine (ditetradecanoyl, n-C14:0) [cytosol]. Transport of-pe140 ([c] to[p]), no gene assigned.
- Phosphatidylethanolamine (ditetradec-7-enoyl, n-C14:1) [extracellular space] <-> Phosphatidylethanolamine (ditetradec-7-enoyl, n-C14:1) [cytosol]. Transport of-pe141 ([c] to[e]), no gene assigned.
- Phosphatidylethanolamine (ditetradec-7-enoyl, n-C14:1) [periplasm] <-> Phosphatidylethanolamine (ditetradec-7-enoyl, n-C14:1) [cytosol]. Transport of-pe141 ([c] to[p]), no gene assigned.
- Phosphatidylethanolamine (dihexadecanoyl, n-C16:0) [extracellular space] <-> Phosphatidylethanolamine (dihexadecanoyl, n-C16:0) [cytosol]. Transport of-pe160 ([c] to[e]), no gene assigned.
- Phosphatidylethanolamine (dihexadecanoyl, n-C16:0) [periplasm] <-> Phosphatidylethanolamine (dihexadecanoyl, n-C16:0) [cytosol]. Transport of-pe160 ([c] to[p]), no gene assigned.
- Phosphatidylethanolamine (dihexadec-9enoyl, n-C16:1) [extracellular space] <-> Phosphatidylethanolamine (dihexadec-9enoyl, n-C16:1) [cytosol]. Transport of-pe161 ([c] to[e]), no gene assigned.
- Phosphatidylethanolamine (dihexadec-9enoyl, n-C16:1) [periplasm] <-> Phosphatidylethanolamine (dihexadec-9enoyl, n-C16:1) [cytosol]. Transport of-pe161 ([c] to[p]), no gene assigned.
- Phosphatidylethanolamine (dioctadecanoyl, n-C18:0) [extracellular space] <-> Phosphatidylethanolamine (dioctadecanoyl, n-C18:0) [cytosol]. Transport of-pe180 ([c] to[e]), no gene assigned.
- Phosphatidylethanolamine (dioctadecanoyl, n-C18:0) [periplasm] <-> Phosphatidylethanolamine (dioctadecanoyl, n-C18:0) [cytosol]. Transport of-pe180 ([c] to[p]), no gene assigned.
- Phosphatidylethanolamine (dioctadec-11-enoyl, n-C18:1) [extracellular space] <-> Phosphatidylethanolamine (dioctadec-11-enoyl, n-C18:1) [cytosol]. Transport of-pe181 ([c] to[e]), no gene assigned.
- Phosphatidylethanolamine (dioctadec-11-enoyl, n-C18:1) [periplasm] <-> Phosphatidylethanolamine (dioctadec-11-enoyl, n-C18:1) [cytosol]. Transport of-pe181 ([c] to[p]), no gene assigned.
- Phenethylamine [extracellular space] <-> Phenethylamine [cytosol]. Transport of-peamn ([c] to[e]), no gene assigned.
- Phenethylamine [periplasm] <-> Phenethylamine [cytosol]. Transport of-peamn ([c] to[p]), no gene assigned.
- Pseudoecgonine [extracellular space] <-> Pseudoecgonine [cytosol]. Transport of-pecgon ([c] to[e]), no gene assigned.
- Pseudoecgonine [periplasm] <-> Pseudoecgonine [cytosol]. Transport of-pecgon ([c] to[p]), no gene assigned.
- Pseudoecgonyl-CoA [extracellular space] <-> Pseudoecgonyl-CoA [cytosol]. Transport of-pecgoncoa ([c] to[e]), no gene assigned.
- Pseudoecgonyl-CoA [periplasm] <-> Pseudoecgonyl-CoA [cytosol]. Transport of-pecgoncoa ([c] to[p]), no gene assigned.
- pep [extracellular space] <-> pep [cytosol]. Transport of-pep ([c] to[e]), no gene assigned.
- pep [periplasm] <-> pep [cytosol]. Transport of-pep ([c] to[p]), no gene assigned.
- malt [periplasm] + pep [cytosol] -> pyr [cytosol] + Maltose 6'-phosphate [cytosol]. LPLIPAL2ATE140, no gene assigned.
- pyr [extracellular space] <-> pyr [cytosol]. Transport of-pyr ([c] to[e]), no gene assigned.
- pyr [periplasm] <-> pyr [cytosol]. Transport of-pyr ([c] to[p]), no gene assigned.
- Peptidyl-L-lysine [extracellular space] <-> Peptidyl-L-lysine [cytosol]. Transport of-peplys ([c] to[e]), no gene assigned.
- Peptidyl-L-lysine [periplasm] <-> Peptidyl-L-lysine [cytosol]. Transport of-peplys ([c] to[p]), no gene assigned.
- Perillic acid [extracellular space] <-> Perillic acid [cytosol]. Transport of-peracd ([c] to[e]), no gene assigned.
- Perillic acid [periplasm] <-> Perillic acid [cytosol]. Transport of-peracd ([c] to[p]), no gene assigned.
- Phosphatidylglycerol (didodecanoyl, n-C12:0) [extracellular space] <-> Phosphatidylglycerol (didodecanoyl, n-C12:0) [cytosol]. Transport of-pg120 ([c] to[e]), no gene assigned.
- Phosphatidylglycerol (didodecanoyl, n-C12:0) [periplasm] <-> Phosphatidylglycerol (didodecanoyl, n-C12:0) [cytosol]. Transport of-pg120 ([c] to[p]), no gene assigned.
- Phosphatidylglycerol (ditetradecanoyl, n-C14:0) [extracellular space] <-> Phosphatidylglycerol (ditetradecanoyl, n-C14:0) [cytosol]. Transport of-pg140 ([c] to[e]), no gene assigned.
- Phosphatidylglycerol (ditetradecanoyl, n-C14:0) [periplasm] <-> Phosphatidylglycerol (ditetradecanoyl, n-C14:0) [cytosol]. Transport of-pg140 ([c] to[p]), no gene assigned.
- Phosphatidylglycerol (ditetradec-7-enoyl, n-C14:1) [extracellular space] <-> Phosphatidylglycerol (ditetradec-7-enoyl, n-C14:1) [cytosol]. Transport of-pg141 ([c] to[e]), no gene assigned.
- Phosphatidylglycerol (ditetradec-7-enoyl, n-C14:1) [periplasm] <-> Phosphatidylglycerol (ditetradec-7-enoyl, n-C14:1) [cytosol]. Transport of-pg141 ([c] to[p]), no gene assigned.
- Phosphatidylglycerol (dihexadecanoyl, n-C16:0) [extracellular space] <-> Phosphatidylglycerol (dihexadecanoyl, n-C16:0) [cytosol]. Transport of-pg160 ([c] to[e]), no gene assigned.
- Phosphatidylglycerol (dihexadecanoyl, n-C16:0) [periplasm] <-> Phosphatidylglycerol (dihexadecanoyl, n-C16:0) [cytosol]. Transport of-pg160 ([c] to[p]), no gene assigned.
- Phosphatidylglycerol (dihexadec-9-enoyl, n-C16:1) [extracellular space] <-> Phosphatidylglycerol (dihexadec-9-enoyl, n-C16:1) [cytosol]. Transport of-pg161 ([c] to[e]), no gene assigned.
- Phosphatidylglycerol (dihexadec-9-enoyl, n-C16:1) [periplasm] <-> Phosphatidylglycerol (dihexadec-9-enoyl, n-C16:1) [cytosol]. Transport of-pg161 ([c] to[p]), no gene assigned.
- Phosphatidylglycerol (dioctadecanoyl, n-C18:0) [extracellular space] <-> Phosphatidylglycerol (dioctadecanoyl, n-C18:0) [cytosol]. Transport of-pg180 ([c] to[e]), no gene assigned.
- Phosphatidylglycerol (dioctadecanoyl, n-C18:0) [periplasm] <-> Phosphatidylglycerol (dioctadecanoyl, n-C18:0) [cytosol]. Transport of-pg180 ([c] to[p]), no gene assigned.
- Phosphatidylglycerol (dioctadec-11-enoyl, n-C18:1) [extracellular space] <-> Phosphatidylglycerol (dioctadec-11-enoyl, n-C18:1) [cytosol]. Transport of-pg181 ([c] to[e]), no gene assigned.
- Phosphatidylglycerol (dioctadec-11-enoyl, n-C18:1) [periplasm] <-> Phosphatidylglycerol (dioctadec-11-enoyl, n-C18:1) [cytosol]. Transport of-pg181 ([c] to[p]), no gene assigned.
- Phosphatidylglycerophosphate (didodecanoyl, n-C12:0) [extracellular space] <-> Phosphatidylglycerophosphate (didodecanoyl, n-C12:0) [cytosol]. Transport of-pgp120 ([c] to[e]), no gene assigned.
- Phosphatidylglycerophosphate (didodecanoyl, n-C12:0) [periplasm] <-> Phosphatidylglycerophosphate (didodecanoyl, n-C12:0) [cytosol]. Transport of-pgp120 ([c] to[p]), no gene assigned.
- Phosphatidylglycerophosphate (ditetradecanoyl, n-C14:0) [extracellular space] <-> Phosphatidylglycerophosphate (ditetradecanoyl, n-C14:0) [cytosol]. Transport of-pgp140 ([c] to[e]), no gene assigned.
- Phosphatidylglycerophosphate (ditetradecanoyl, n-C14:0) [periplasm] <-> Phosphatidylglycerophosphate (ditetradecanoyl, n-C14:0) [cytosol]. Transport of-pgp140 ([c] to[p]), no gene assigned.
- Phosphatidylglycerophosphate (ditetradec-7-enoyl, n-C14:1) [extracellular space] <-> Phosphatidylglycerophosphate (ditetradec-7-enoyl, n-C14:1) [cytosol]. Transport of-pgp141 ([c] to[e]), no gene assigned.
- Phosphatidylglycerophosphate (ditetradec-7-enoyl, n-C14:1) [periplasm] <-> Phosphatidylglycerophosphate (ditetradec-7-enoyl, n-C14:1) [cytosol]. Transport of-pgp141 ([c] to[p]), no gene assigned.
- Phosphatidylglycerophosphate (dihexadecanoyl, n-C16:0) [extracellular space] <-> Phosphatidylglycerophosphate (dihexadecanoyl, n-C16:0) [cytosol]. Transport of-pgp160 ([c] to[e]), no gene assigned.
- Phosphatidylglycerophosphate (dihexadecanoyl, n-C16:0) [periplasm] <-> Phosphatidylglycerophosphate (dihexadecanoyl, n-C16:0) [cytosol]. Transport of-pgp160 ([c] to[p]), no gene assigned.
- Phosphatidylglycerophosphate (dihexadec-9-enoyl, n-C16:1) [extracellular space] <-> Phosphatidylglycerophosphate (dihexadec-9-enoyl, n-C16:1) [cytosol]. Transport of-pgp161 ([c] to[e]), no gene assigned.
- Phosphatidylglycerophosphate (dihexadec-9-enoyl, n-C16:1) [periplasm] <-> Phosphatidylglycerophosphate (dihexadec-9-enoyl, n-C16:1) [cytosol]. Transport of-pgp161 ([c] to[p]), no gene assigned.
- Phosphatidylglycerophosphate (dioctadecanoyl, n-C18:0) [extracellular space] <-> Phosphatidylglycerophosphate (dioctadecanoyl, n-C18:0) [cytosol]. Transport of-pgp180 ([c] to[e]), no gene assigned.
- Phosphatidylglycerophosphate (dioctadecanoyl, n-C18:0) [periplasm] <-> Phosphatidylglycerophosphate (dioctadecanoyl, n-C18:0) [cytosol]. Transport of-pgp180 ([c] to[p]), no gene assigned.
- Phosphatidylglycerophosphate (dioctadec-11-enoyl, n-C18:1) [extracellular space] <-> Phosphatidylglycerophosphate (dioctadec-11-enoyl, n-C18:1) [cytosol]. Transport of-pgp181 ([c] to[e]), no gene assigned.
- Phosphatidylglycerophosphate (dioctadec-11-enoyl, n-C18:1) [periplasm] <-> Phosphatidylglycerophosphate (dioctadec-11-enoyl, n-C18:1) [cytosol]. Transport of-pgp181 ([c] to[p]), no gene assigned.
- Phenylacetyl-CoA [extracellular space] <-> Phenylacetyl-CoA [cytosol]. Transport of-phaccoa ([c] to[e]), no gene assigned.
- Phenylacetyl-CoA [periplasm] <-> Phenylacetyl-CoA [cytosol]. Transport of-phaccoa ([c] to[p]), no gene assigned.
- phe-L [extracellular space] <-> phe-L [cytosol]. Transport of-phe-L ([c] to[e]), no gene assigned.
- phe-L [periplasm] <-> phe-L [cytosol]. Transport of-phe-L ([c] to[p]), no gene assigned.